699186.6 (emmamglass/PATHGENN): Ascorbate and aldarate metabolism
Organism: Enterococcus faecalis R712
4 reactions and 19 genes.
The model file names no subsystems; reactions are grouped by the subsystem or pathway that their identifiers have in BiGG, VMH, KEGG or MetaCyc, so a group may be only a fragment of its pathway.
Identifiers like ess:ATZ33_10360 are KEGG genes, often of other species, which seem to stand in for this genome's matching genes.

1. rxn07486, EC 2.7.1.69
   L-Ascorbate + Protein N-pros-phosphohistidine ⇌ L-Ascorbate 6-phosphate + Protein histidine  (cytosol)
   Genes: ess:ATZ33_10360 or sda:GGS_0236 or efl:EF62_0952 or efl:EF62_0951 or bcir:C2I06_15950 or efa:EF1127 or bli:BL01774 or blh:BaLi_c05120 or efa:EF2965 or edu:LIU_02970 or efl:EF62_0051 or dpm:FNV33_02195 or efa:EF1128 or vpn:A21D_03954 or efi:OG1RF_10904

2. L-ascorbate 6-phosphate lactonase, EC 3.1.1.-
   H2O + L-Ascorbate 6-phosphate ⇌ 3-keto-L-gulonate-6-phosphate  (cytosol)
   Genes: pbor:BSF38_01738 or efa:EF1125

3. D-Glucuronolactone:NAD+ oxidoreductase, EC 1.2.1.3
   Glucurone + 2 H2O + NAD ⇌ D-Glucarate + NADH + 3 H+  (cytosol)
   Genes: efi:OG1RF_10198

4. L-Gulono-1,4-lactone lactonohydrolase, EC 3.1.1.17, 3.1.1.25
   L-Gulonolactone + H2O ⇌ Gulonate + H+  (cytosol)
   Genes: gim:F1728_26430